Cardiolipin Biosynthesis CL(18:2(9Z,12Z)/18:2(9Z,12Z)/18:2(9Z,12Z)/18:1(9Z)) (SMP0071816, PW072832)

Organism: Mus musculus
Category: Metabolic
Propagated by homology from PW030280

Description:
Cardiolipin (CL) is an important component of the inner mitochondrial membrane where it constitutes about 20% of the total lipid composition. It is essential for the optimal function of numerous enzymes that are involved in mitochondrial energy metabolism (Wikipedia). Cardiolipin biosynthesis occurs mainly in the mitochondria, but there also exists an alternative synthesis route for CDP-diacylglycerol that takes place in the endoplasmic reticulum. This second route may supplement this pathway. All membrane-localized enzymes are coloured dark green in the image. First, dihydroxyacetone phosphate (or glycerone phosphate) from glycolysis is used by the cytosolic enzyme glycerol-3-phosphate dehydrogenase [NAD(+)] to synthesize sn-glycerol 3-phosphate. Second, the mitochondrial outer membrane enzyme glycerol-3-phosphate acyltransferase esterifies an acyl-group to the sn-1 position of sn-glycerol 3-phosphate to form 1-acyl-sn-glycerol 3-phosphate (lysophosphatidic acid or LPA). Third, the enzyme 1-acyl-sn-glycerol-3-phosphate acyltransferase converts LPA into phosphatidic acid (PA or 1,2-diacyl-sn-glycerol 3-phosphate) by esterifying an acyl-group to the sn-2 position of the glycerol backbone. PA is then transferred to the inner mitochondrial membrane to continue cardiolipin synthesis. Fourth, magnesium-dependent phosphatidate cytidylyltransferase catalyzes the conversion of PA into CDP-diacylglycerol. Fifth, CDP-diacylglycerol--glycerol-3-phosphate 3-phosphatidyltransferase synthesizes phosphatidylglycerophosphate (PGP). Sixth, phosphatidylglycerophosphatase and protein-tyrosine phosphatase dephosphorylates PGP to form phosphatidylglycerol (PG). Last, cardiolipin synthase catalyzes the synthesis of cardiolipin by transferring a phosphatidyl group from a second CDP-diacylglycerol to PG. It requires a divalent metal cation cofactor.

Reactions:
1. NADH + Dihydroxyacetone phosphate + Hydrogen Ion => NAD + Glycerol 3-phosphate; catalyst: Glycerol-3-phosphate dehydrogenase [NAD(+)], cytoplasmic (Gpd1)
2. Linoleoyl-CoA + Glycerol 3-phosphate => Coenzyme A + LPA(18:2(9Z,12Z)/0:0); catalyst: Glycerol-3-phosphate acyltransferase 1, mitochondrial (Gpam)
3. Linoleoyl-CoA + LPA(18:2(9Z,12Z)/0:0) => Coenzyme A + PA(18:2(9Z,12Z)/18:2(9Z,12Z)); catalyst: 1-acyl-sn-glycerol-3-phosphate acyltransferase epsilon (Agpat5)
4. Transport: PA(18:2(9Z,12Z)/18:2(9Z,12Z)) [Mitochondrial Outer Membrane] => PA(18:2(9Z,12Z)/18:2(9Z,12Z)) [Mitochondrial Inner Membrane]
5. Cytidine triphosphate + PA(18:2(9Z,12Z)/18:2(9Z,12Z)) => CDP-DG(18:2(9Z,12Z)/18:2(9Z,12Z)) + Pyrophosphate; catalyst: Phosphatidate cytidylyltransferase 2 (Cds2); EC 2.7.7.41
6. CDP-DG(18:2(9Z,12Z)/18:2(9Z,12Z)) + Glycerol 3-phosphate => Cytidine monophosphate + PGP(18:2(9Z,12Z)/18:2(9Z,12Z)); catalyst: CDP-diacylglycerol--glycerol-3-phosphate 3-phosphatidyltransferase, mitochondrial (Pgs1); EC 2.7.8.5
7. Water + PGP(18:2(9Z,12Z)/18:2(9Z,12Z)) => Phosphate + PG(18:2(9Z,12Z)/18:2(9Z,12Z)); catalyst: Phosphatidylglycerophosphatase and protein-tyrosine phosphatase 1 (Ptpmt1)
8. CDP-DG(18:2(9Z,12Z)/18:1(9Z)) + PG(18:2(9Z,12Z)/18:2(9Z,12Z)) => Cytidine monophosphate + CL(18:2(9Z,12Z)/18:2(9Z,12Z)/18:2(9Z,12Z)/18:1(9Z)); catalyst: Cardiolipin synthase (CMP-forming) (Crls1)

Linked pathways:
Glycolysis via Dihydroxyacetone phosphate

Proteins:
Glycerol-3-phosphate acyltransferase 1, mitochondrial (Gpam, Q61586); Phosphatidylglycerophosphatase and protein-tyrosine phosphatase 1 (Ptpmt1, Q66GT5); CDP-diacylglycerol--glycerol-3-phosphate 3-phosphatidyltransferase, mitochondrial (Pgs1, Q8BHF7); Phosphatidate cytidylyltransferase 2 (Cds2, Q99L43); 1-acyl-sn-glycerol-3-phosphate acyltransferase epsilon (Agpat5, Q9D1E8); Cardiolipin synthase (CMP-forming) (Crls1, Q80ZM8); Glycerol-3-phosphate dehydrogenase [NAD(+)], cytoplasmic (Gpd1, P13707)

Metabolites:
CDP-DG(18:2(9Z,12Z)/18:1(9Z)); CDP-DG(18:2(9Z,12Z)/18:2(9Z,12Z)); CL(18:2(9Z,12Z)/18:2(9Z,12Z)/18:2(9Z,12Z)/18:1(9Z)); Coenzyme A; Cytidine monophosphate; Cytidine triphosphate; Dihydroxyacetone phosphate; Glycerol 3-phosphate; Hydrogen Ion; LPA(18:2(9Z,12Z)/0:0); Linoleoyl-CoA; NAD; NADH; PA(18:2(9Z,12Z)/18:2(9Z,12Z)); PG(18:2(9Z,12Z)/18:2(9Z,12Z)); PGP(18:2(9Z,12Z)/18:2(9Z,12Z)); Phosphate; Pyrophosphate; Water

References:
PMID 22409430